A KEGG organism pathway
Organism: Aquimarina sp. ERC-38 (Prokaryotes > Bacteria > Bacteroidota > Aquimarina)
The steps and any description are KEGG's general ones. This genome's genes are matched to them by orthology.

Reaction sequence 1:
Step 1: Acetyl-CoA + Oxaloacetate <=> Citrate. Citrate + CoA <=> Acetyl-CoA + H2O + Oxaloacetate (R00351, EC 2.3.3.1). Catalysed by citrate synthase: NBT05_09590.
Step 2: Citrate <=> Isocitrate. Citrate <=> cis-Aconitate + H2O (R01325, EC 4.2.1.3). Catalysed by aconitate hydratase A / 2-methylisocitrate dehydratase: NBT05_15885. Then: Isocitrate <=> cis-Aconitate + H2O (R01900, EC 4.2.1.3). Catalysed by aconitate hydratase A / 2-methylisocitrate dehydratase: NBT05_15885. Alternatively: Citrate <=> Isocitrate (R01324, EC 4.2.1.3). Catalysed by aconitate hydratase A / 2-methylisocitrate dehydratase: NBT05_15885.
Step 3: Isocitrate => 2-Oxoglutarate. Isocitrate + NADP+ <=> Oxalosuccinate + NADPH + H+ (R01899, EC 1.1.1.42). Catalysed by isocitrate dehydrogenase: NBT05_16455. Then: Oxalosuccinate <=> 2-Oxoglutarate + CO2 (R00268, EC 1.1.1.42). Catalysed by isocitrate dehydrogenase: NBT05_16455. Alternatively: Isocitrate + NADP+ <=> 2-Oxoglutarate + CO2 + NADPH + H+ (R00267, EC 1.1.1.42). Catalysed by isocitrate dehydrogenase: NBT05_16455.
Step 4: 2-Oxoglutarate + Enzyme N6-(lipoyl)lysine => [Dihydrolipoyllysine-residue succinyltransferase] S-succinyldihydrolipoyllysine. 2-Oxoglutarate + Thiamin diphosphate <=> 3-Carboxy-1-hydroxypropyl-ThPP + CO2 (R00621, EC 1.2.4.2). Catalysed by 2-oxoglutarate dehydrogenase E1 component: NBT05_02220. Then: 3-Carboxy-1-hydroxypropyl-ThPP + Enzyme N6-(lipoyl)lysine <=> [Dihydrolipoyllysine-residue succinyltransferase] S-succinyldihydrolipoyllysine + Thiamin diphosphate (R03316, EC 1.2.4.2). Catalysed by 2-oxoglutarate dehydrogenase E1 component: NBT05_02220. Alternatively: 2-Oxoglutarate + Enzyme N6-(lipoyl)lysine <=> [Dihydrolipoyllysine-residue succinyltransferase] S-succinyldihydrolipoyllysine + CO2 (R01700, EC 1.2.4.2). Catalysed by 2-oxoglutarate dehydrogenase E1 component: NBT05_02220.
Step 5: [Dihydrolipoyllysine-residue succinyltransferase] S-succinyldihydrolipoyllysine <=> Succinyl-CoA + Enzyme N6-(dihydrolipoyl)lysine. Succinyl-CoA + Enzyme N6-(dihydrolipoyl)lysine <=> CoA + [Dihydrolipoyllysine-residue succinyltransferase] S-succinyldihydrolipoyllysine (R02570, EC 2.3.1.61). Catalysed by 2-oxoglutarate dehydrogenase E2 component (dihydrolipoamide succinyltransferase): odhB (NBT05_02205), NBT05_10025.
Step 6: Enzyme N6-(dihydrolipoyl)lysine <=> Enzyme N6-(lipoyl)lysine. Enzyme N6-(dihydrolipoyl)lysine + NAD+ <=> Enzyme N6-(lipoyl)lysine + NADH + H+ (R07618, EC 1.8.1.4). Catalysed by dihydrolipoyl dehydrogenase: lpdA (NBT05_13620), lpdA (NBT05_13775).
Step 7: Succinyl-CoA <=> Succinate. ATP + Succinate + CoA <=> ADP + Orthophosphate + Succinyl-CoA (R00405, EC 6.2.1.5). Catalysed by succinyl-CoA synthetase alpha subunit: sucD (NBT05_11100); succinyl-CoA synthetase beta subunit: sucC (NBT05_10185).
Step 8: Succinate <=> Fumarate. Quinone + Succinate <=> Hydroquinone + Fumarate (R02164, EC 1.3.5.1). Catalysed by succinate dehydrogenase flavoprotein subunit: NBT05_05515; succinate dehydrogenase iron-sulfur subunit: NBT05_05525; succinate dehydrogenase cytochrome b subunit: NBT05_05510.
Step 9: Fumarate <=> (S)-Malate. (S)-Malate <=> Fumarate + H2O (R01082, EC 4.2.1.2). Catalysed by fumarate hydratase, class II: fumC (NBT05_12685).
Step 10: (S)-Malate <=> Oxaloacetate. (S)-Malate + NAD+ <=> Oxaloacetate + NADH + H+ (R00342, EC 1.1.1.37). Catalysed by malate dehydrogenase: mdh (NBT05_18110).

Reaction sequence 2:
Step 1: Pyruvate + Thiamin diphosphate => 2-(alpha-Hydroxyethyl)thiamine diphosphate. Pyruvate + Thiamin diphosphate <=> 2-(alpha-Hydroxyethyl)thiamine diphosphate + CO2 (R00014, EC 1.2.4.1). Catalysed by pyruvate dehydrogenase E1 component subunit alpha: pdhA (NBT05_08175); pyruvate dehydrogenase E1 component subunit beta: NBT05_00955.
Step 2: 2-(alpha-Hydroxyethyl)thiamine diphosphate + Enzyme N6-(lipoyl)lysine <=> [Dihydrolipoyllysine-residue acetyltransferase] S-acetyldihydrolipoyllysine + Thiamin diphosphate (R03270, EC 1.2.4.1). Catalysed by pyruvate dehydrogenase E1 component subunit alpha: pdhA; pyruvate dehydrogenase E1 component subunit beta: NBT05_00955.
Step 3: [Dihydrolipoyllysine-residue acetyltransferase] S-acetyldihydrolipoyllysine <=> Acetyl-CoA + Enzyme N6-(dihydrolipoyl)lysine. Acetyl-CoA + Enzyme N6-(dihydrolipoyl)lysine <=> CoA + [Dihydrolipoyllysine-residue acetyltransferase] S-acetyldihydrolipoyllysine (R02569, EC 2.3.1.12). Catalysed by pyruvate dehydrogenase E2 component (dihydrolipoyllysine-residue acetyltransferase): NBT05_08180.
  Alternative to steps 1-3: Pyruvate => Acetyl-CoA. Pyruvate + CoA + NAD+ <=> Acetyl-CoA + CO2 + NADH + H+ (R00209, EC 1.2.1.104). Catalysed by pyruvate dehydrogenase E1 component subunit alpha: pdhA; pyruvate dehydrogenase E1 component subunit beta: NBT05_00955; dihydrolipoyl dehydrogenase: lpdA; pyruvate dehydrogenase E2 component (dihydrolipoyllysine-residue acetyltransferase): NBT05_08180.
Step 4: Enzyme N6-(dihydrolipoyl)lysine <=> Enzyme N6-(lipoyl)lysine. Reaction R07618 (lpdA), as in step 6 of reaction sequence 1.

Further reactions:
  Oxaloacetate => Phosphoenolpyruvate. ATP + Oxaloacetate <=> ADP + Phosphoenolpyruvate + CO2 (R00341, EC 4.1.1.49). Catalysed by phosphoenolpyruvate carboxykinase (ATP): pckA (NBT05_14475).
  Pyruvate => Oxaloacetate. ATP + Pyruvate + HCO3- <=> ADP + Orthophosphate + Oxaloacetate (R00344, EC 6.4.1.1). Catalysed by pyruvate carboxylase: NBT05_17545.

Name of this pathway: Citrate cycle (TCA cycle) - Aquimarina sp. ERC-38
KEGG pathway aqe00020
Class: Metabolism > Carbohydrate metabolism

The citrate cycle (TCA cycle, Krebs cycle) is an important aerobic pathway for the final steps of the oxidation of carbohydrates and fatty acids. The cycle starts with acetyl-CoA, the activated form of acetate, derived from glycolysis and pyruvate oxidation for carbohydrates and from beta oxidation of fatty acids. The two-carbon acetyl group in acetyl-CoA is transferred to the four-carbon compound of oxaloacetate to form the six-carbon compound of citrate. In a series of reactions two carbons in citrate are oxidized to CO2 and the reaction pathway supplies NADH for use in the oxidative phosphorylation and other metabolic processes. The pathway also supplies important precursor metabolites including 2-oxoglutarate. At the end of the cycle the remaining four-carbon part is transformed back to oxaloacetate. According to the genome sequence data, many organisms seem to lack genes for the full cycle, but contain genes for specific segments.

Modules complete in this genome:
  Citrate cycle, first carbon oxidation, oxaloacetate => 2-oxoglutarate (M00010)
  Citrate cycle, second carbon oxidation, 2-oxoglutarate => oxaloacetate (M00011)
  Gluconeogenesis, oxaloacetate => fructose-6P (M00003)
  Citrate cycle (TCA cycle, Krebs cycle) (M00009)
  Pyruvate oxidation, pyruvate => acetyl-CoA (M00307)
